Glutathione metabolism in Lactobacillus delbrueckii subsp. bulgaricus
Subsystem of Lactobacillus delbrueckii subsp. bulgaricus CNCM I-1632 (Tjmoutinho/Lactobacillus), a genome-scale metabolic model of Lactobacillus delbrueckii subsp. bulgaricus. It holds 3 reactions and 3 genes.
The model file names no subsystems; reactions are grouped by the subsystem or pathway that their identifiers have in BiGG, VMH, KEGG or MetaCyc, so a group may be only a fragment of its pathway.

1. L-cysteinylglycine dipeptidase, EC 3.4.11.1, 3.4.11.2, 3.4.11.23
   H2O + Cys-Gly <-> Glycine + L-Cysteine  (cytosol)
   Genes: 1042399_._3_._peg_._367 or 1042399_._3_._peg_._157

2. glutathione gamma-glutamylaminopeptidase, EC 2.3.2.2, 3.4.19.13
   L-Glutamate + Cys-Gly -> H2O + GSH  (cytosol)

3. Thiosulfate:thiol sulfurtransferase, EC 2.8.1.3
   2 GSH + H2S2O3 <-> H+ + Sulfite + Oxidized glutathione + H2S  (cytosol)
   Genes: 1042399_._3_._peg_._562

Genes: 1042399_._3_._peg_._367, 1042399_._3_._peg_._157, 1042399_._3_._peg_._562